One subsystem of AGORA2 Campylobacter jejuni subsp jejuni LMG 23357, a genome-scale metabolic model of Campylobacter jejuni subsp jejuni LMG 23357, version 2.01: 217 reactions.

reaction | equation | compartment | EC | gene rule | PMID
2-Dehydro-3-deoxy-D-gluconate diffusion extracellular to periplasm | 2-Dehydro-3-deoxy-D-gluconate [extracellular space] ⇌ 2-Dehydro-3-deoxy-D-gluconate [periplasm] | several | - | - | -
2-dehydro-3-deoxy-D-gluconate transport via proton symport, reversible, periplasmatic | 2-Dehydro-3-deoxy-D-gluconate [periplasm] + H+ [periplasm] ⇌ 2-Dehydro-3-deoxy-D-gluconate [cytosol] + H+ [cytosol] | several | - | - | -
2-Demethylmenaquinone 8 diffusion extracellular to periplasm | 2-Demethylmenaquinone 8 [extracellular space] ⇌ 2-Demethylmenaquinone 8 [periplasm] | several | - | - | -
2-Demethylmenaquinone 8 uptake via ABC transporter, periplasmatic | 2-Demethylmenaquinone 8 [periplasm] + ATP [cytosol] + H2O [cytosol] → 2-Demethylmenaquinone 8 [cytosol] + ADP [cytosol] + H+ [cytosol] + phosphate [cytosol] | several | - | - | -
7-Aminoclonazepam diffusion extracellular to periplasm | 7-Aminoclonazepam [extracellular space] ⇌ 7-Aminoclonazepam [periplasm] | several | - | - | -
7-Aminoclonazepam transport, reversible, hypothetical reaction, periplasmatic | 7-Aminoclonazepam [periplasm] ⇌ 7-Aminoclonazepam [cytosol] | several | - | - | -
acetate diffusion extracellular to periplasm | Acetate [extracellular space] ⇌ Acetate [periplasm] | several | - | - | -
acetate transporter, periplasmatic | Acetate [periplasm] ⇌ Acetate [cytosol] | several | - | - | -
Adenine diffusion extracellular to periplasm | Adenine [extracellular space] ⇌ Adenine [periplasm] | several | - | - | -
2-Oxoglutarate diffusion extracellular to periplasm | 2-Oxoglutarate [extracellular space] ⇌ 2-Oxoglutarate [periplasm] | several | - | - | -
2-oxoglutarate reversible transport via symport, periplasmatic | 2-Oxoglutarate [periplasm] + H+ [periplasm] ⇌ 2-Oxoglutarate [cytosol] + H+ [cytosol] | several | - | - | -
L-alanyl-L-aspartate diffusion extracellular to periplasm | L-alanyl-L-aspartate [extracellular space] ⇌ L-alanyl-L-aspartate [periplasm] | several | - | - | -
L-alanyl-L-aspartate transport via ABC system, periplasmatic | L-alanyl-L-aspartate [periplasm] + ATP [cytosol] + H2O [cytosol] → ADP [cytosol] + L-alanyl-L-aspartate [cytosol] + H+ [cytosol] + phosphate [cytosol] | several | - | - | -
L-alanyl-L-glutamine diffusion extracellular to periplasm | L-alanyl-L-glutamine [extracellular space] ⇌ L-alanyl-L-glutamine [periplasm] | several | - | - | -
L-alanyl-L-glutamine transport via ABC system, periplasmatic | L-alanyl-L-glutamine [periplasm] + ATP [cytosol] + H2O [cytosol] → ADP [cytosol] + L-alanyl-L-glutamine [cytosol] + H+ [cytosol] + phosphate [cytosol] | several | - | - | -
L-alanyl-L-glutamate diffusion extracellular to periplasm | L-alanyl-L-glutamate [extracellular space] ⇌ L-alanyl-L-glutamate [periplasm] | several | - | - | -
L-alanyl-L-glutamate transport via ABC system, periplasmatic | L-alanyl-L-glutamate [periplasm] + ATP [cytosol] + H2O [cytosol] → ADP [cytosol] + L-alanyl-L-glutamate [cytosol] + H+ [cytosol] + phosphate [cytosol] | several | - | - | -
L-alanylglycine diffusion extracellular to periplasm | L-alanylglycine [extracellular space] ⇌ L-alanylglycine [periplasm] | several | - | - | -
L-alanylglycine transport via ABC system, periplasmatic | L-alanylglycine [periplasm] + ATP [cytosol] + H2O [cytosol] → ADP [cytosol] + L-alanylglycine [cytosol] + H+ [cytosol] + phosphate [cytosol] | several | - | - | -
L-alanyl-L-histidine diffusion extracellular to periplasm | L-alanyl-L-histidine [extracellular space] ⇌ L-alanyl-L-histidine [periplasm] | several | - | - | -
L-alanyl-L-histidine transport via ABC system, periplasmatic | L-alanyl-L-histidine [periplasm] + ATP [cytosol] + H2O [cytosol] → ADP [cytosol] + L-alanyl-L-histidine [cytosol] + H+ [cytosol] + phosphate [cytosol] | several | - | - | -
L-alanyl-L-leucine diffusion extracellular to periplasm | L-alanyl-L-leucine [extracellular space] ⇌ L-alanyl-L-leucine [periplasm] | several | - | - | -
L-alanyl-L-leucine transport via ABC system, periplasmatic | L-alanyl-L-leucine [periplasm] + ATP [cytosol] + H2O [cytosol] → ADP [cytosol] + L-alanyl-L-leucine [cytosol] + H+ [cytosol] + phosphate [cytosol] | several | - | - | -
L-alanyl-L-threonine diffusion extracellular to periplasm | L-alanyl-L-threonine [extracellular space] ⇌ L-alanyl-L-threonine [periplasm] | several | - | - | -
L-alanyl-L-threonine transport via ABC system, periplasmatic | L-alanyl-L-threonine [periplasm] + ATP [cytosol] + H2O [cytosol] → ADP [cytosol] + L-alanyl-L-threonine [cytosol] + H+ [cytosol] + phosphate [cytosol] | several | - | - | -
7-Amino Nitrozepam diffusion extracellular to periplasm | 7-Amino Nitrozepam [extracellular space] ⇌ 7-Amino Nitrozepam [periplasm] | several | - | - | -
7-Amino Nitrozepam transport, reversible, hypothetical reaction, periplasmatic | 7-Amino Nitrozepam [periplasm] ⇌ 7-Amino Nitrozepam [cytosol] | several | - | - | -
L-asparagine diffusion extracellular to periplasm | L-asparagine [extracellular space] ⇌ L-asparagine [periplasm] | several | - | - | -
L-asparagine reversible transport via proton symport, periplasmatic | L-asparagine [periplasm] + H+ [periplasm] ⇌ L-asparagine [cytosol] + H+ [cytosol] | several | - | - | -
arsenite diffusion extracellular to periplasm | arsenite [extracellular space] ⇌ arsenite [periplasm] | several | - | - | -
arsenite transport via diffusion, periplasmatic | arsenite [periplasm] ⇌ arsenite [cytosol] | several | - | - | -
arsenate diffusion extracellular to periplasm | arsenate [extracellular space] ⇌ arsenate [periplasm] | several | - | - | -
Arsenate transport via permease, periplasmatic | arsenate [periplasm] ⇌ arsenate [cytosol] | several | - | - | -
L-aspartate diffusion extracellular to periplasm | L-aspartate [extracellular space] ⇌ L-aspartate [periplasm] | several | - | - | -
L-asparate transport via proton symport (3 H), periplasmatic | L-aspartate [periplasm] + 3 H+ [periplasm] → L-aspartate [cytosol] + 3 H+ [cytosol] | several | - | - | -
L-aspartate transport in via proton symport, periplasmatic | L-aspartate [periplasm] + H+ [periplasm] → L-aspartate [cytosol] + H+ [cytosol] | several | - | - | -
Benzamide transport via proton symport, periplasm | Benzamide [periplasm] + H+ [periplasm] ⇌ Benzamide [cytosol] + H+ [cytosol] | several | - | - | -
beta-glucuronidase reaction product export Benzoate, periplasmatic | benzoate [cytosol] → benzoate [periplasm] | several | - | - | -
benzoate diffusion extracellular to periplasm | benzoate [extracellular space] ⇌ benzoate [periplasm] | several | - | - | -
chenodeoxycholate diffusion extracellular to periplasm | chenodeoxycholate [extracellular space] ⇌ chenodeoxycholate [periplasm] | several | - | - | -
calcium(2+) diffusion extracellular to periplasm | calcium(2+) [extracellular space] ⇌ calcium(2+) [periplasm] | several | 3.6.3.8 | - | -
Calcium transport via proton antiport, irreversible, periplasmatic | calcium(2+) [periplasm] + H+ [cytosol] → calcium(2+) [cytosol] + H+ [periplasm] | several | - | - | -
cadmium transport out via ABC system, periplasmatic | ATP [cytosol] + Cadmium [cytosol] + H2O [cytosol] → ADP [cytosol] + Cadmium [periplasm] + H+ [cytosol] + phosphate [cytosol] | several | - | - | -
cadmium transport out via antiport, reversible, periplasmatic | Cadmium [cytosol] + H+ [periplasm] + potassium [periplasm] ⇌ Cadmium [periplasm] + H+ [cytosol] + potassium [cytosol] | several | - | - | -
Cadmium diffusion extracellular to periplasm | Cadmium [extracellular space] ⇌ Cadmium [periplasm] | several | - | - | -
potassium transport via uniport reversible (facilitated diffusion), periplasmatic | potassium [periplasm] ⇌ potassium [cytosol] | several | - | - | -
potassium proton antiporter irreversible, periplasmatic | H+ [periplasm] + potassium [cytosol] → H+ [cytosol] + potassium [periplasm] | several | - | - | -
potassium diffusion extracellular to periplasm | potassium [extracellular space] ⇌ potassium [periplasm] | several | - | - | -
ZN2t4, periplasmatic | H+ [periplasm] + potassium [periplasm] + Zinc [cytosol] ⇌ H+ [cytosol] + potassium [cytosol] + Zinc [periplasm] | several | - | - | -
Zinc diffusion extracellular to periplasm | Zinc [extracellular space] ⇌ Zinc [periplasm] | several | - | - | -
zinc transport via ABC system, periplasmatic | ATP [cytosol] + H2O [cytosol] + Zinc [periplasm] → ADP [cytosol] + H+ [cytosol] + phosphate [cytosol] + Zinc [cytosol] | several | 3.6.3.5 | - | -
L-cysteinylglycine diffusion extracellular to periplasm | L-cysteinylglycine [extracellular space] ⇌ L-cysteinylglycine [periplasm] | several | - | - | -
L-cysteinylglycine transport via ABC system, periplasmatic | ATP [cytosol] + L-cysteinylglycine [periplasm] + H2O [cytosol] → ADP [cytosol] + L-cysteinylglycine [cytosol] + H+ [cytosol] + phosphate [cytosol] | several | - | - | -
Chloramphenicol diffusion extracellular to periplasm | Chloramphenicol [extracellular space] ⇌ Chloramphenicol [periplasm] | several | - | - | -
Chloramphenicol transport, reversible, hypothetical reaction, periplasmatic | Chloramphenicol [periplasm] ⇌ Chloramphenicol [cytosol] | several | - | - | -
Cholate diffusion extracellular to periplasm | Cholate [extracellular space] ⇌ Cholate [periplasm] | several | - | - | -
Citrate diffusion extracellular to periplasm | Citrate [extracellular space] ⇌ Citrate [periplasm] | several | - | - | -
citrate transport in via proton symport, periplasmatic | Citrate [periplasm] + H+ [periplasm] → Citrate [cytosol] + H+ [cytosol] | several | - | - | -
Chloride diffusion extracellular to periplasm | Chloride [extracellular space] ⇌ Chloride [periplasm] | several | - | - | -
Major Facilitator(MFS) TCDB:2.A.1.14.6, periplasmatic | Chloride [periplasm] ⇌ Chloride [cytosol] | several | - | - | -
carbon dioxide diffusion extracellular to periplasm | CO2 [extracellular space] ⇌ CO2 [periplasm] | several | - | - | -
CO2 Transporter via Diffusion, periplasmatic | CO2 [periplasm] ⇌ CO2 [cytosol] | several | - | - | -
Co2+ diffusion extracellular to periplasm | Co2+ [extracellular space] ⇌ Co2+ [periplasm] | several | - | - | -
cobalt transport in/out via permease (no H+), periplasmatic | Co2+ [cytosol] ⇌ Co2+ [periplasm] | several | - | - | -
Cu2+ diffusion extracellular to periplasm | Cu2+ [extracellular space] ⇌ Cu2+ [periplasm] | several | - | - | -
Copper transport via ABC system, periplasmatic | ATP [cytosol] + Cu2+ [periplasm] + H2O [cytosol] → ADP [cytosol] + Cu2+ [cytosol] + H+ [cytosol] + phosphate [cytosol] | several | - | - | -
Copper export via ATPase, periplasmatic | ATP [cytosol] + Cu2+ [cytosol] + H2O [cytosol] → ADP [cytosol] + Cu2+ [periplasm] + H+ [cytosol] + phosphate [cytosol] | several | - | - | -
L-cysteine diffusion extracellular to periplasm | L-cysteine [extracellular space] ⇌ L-cysteine [periplasm] | several | - | - | -
L-cysteine reversible transport via proton symport, periplasmatic | L-cysteine [periplasm] + H+ [periplasm] ⇌ L-cysteine [cytosol] + H+ [cytosol] | several | - | - | -
Clonazepam diffusion extracellular to periplasm | Clonazepam [extracellular space] ⇌ Clonazepam [periplasm] | several | - | - | -
Clonazepam transport, reversible, hypothetical reaction, periplasmatic | Clonazepam [periplasm] ⇌ Clonazepam [cytosol] | several | - | - | -
deoxycholic acid diffusion extracellular to periplasm | deoxycholic acid [extracellular space] ⇌ deoxycholic acid [periplasm] | several | - | - | -
laurate diffusion extracellular to periplasm | laurate [extracellular space] ⇌ laurate [periplasm] | several | - | - | -
Fatty acid (dodecanoate) transport via facilitated irreversible diffusion, periplasmatic | laurate [periplasm] ⇌ laurate [cytosol] | several | - | - | -
glycochenodeoxycholate diffusion extracellular to periplasm | glycochenodeoxycholate [extracellular space] ⇌ glycochenodeoxycholate [periplasm] | several | - | - | -
Dimethyl sulfoxide diffusion extracellular to periplasm | Dimethyl sulfoxide [extracellular space] ⇌ Dimethyl sulfoxide [periplasm] | several | - | - | -
Dimethyl sulfide diffusion extracellular to periplasm | Dimethyl sulfide [extracellular space] ⇌ Dimethyl sulfide [periplasm] | several | - | - | -
Fe2+ diffusion extracellular to periplasm | Fe2+ [extracellular space] ⇌ Fe2+ [periplasm] | several | - | - | -
iron (II) transport via ABC system, periplasmatic | ATP [cytosol] + Fe2+ [periplasm] + H2O [cytosol] → ADP [cytosol] + Fe2+ [cytosol] + H+ [cytosol] + phosphate [cytosol] | several | - | - | -
Fe3+ diffusion extracellular to periplasm | Fe3+ [extracellular space] ⇌ Fe3+ [periplasm] | several | - | - | -
iron (III) transport via ABC system, periplasmatic | ATP [cytosol] + Fe3+ [periplasm] + H2O [cytosol] → ADP [cytosol] + Fe3+ [cytosol] + H+ [cytosol] + phosphate [cytosol] | several | 3.6.3.30 | - | -
Ferrichrome diffusion extracellular to periplasm | Ferrichrome [extracellular space] ⇌ Ferrichrome [periplasm] | several | - | - | -
Ferrichrome transport via ABC module, periplasmatic | ATP [cytosol] + Ferrichrome [periplasm] + H2O [cytosol] → ADP [cytosol] + Ferrichrome [cytosol] + H+ [cytosol] + phosphate [cytosol] | several | 3.6.3.34 | - | -
Fumarate diffusion extracellular to periplasm | Fumarate [extracellular space] ⇌ Fumarate [periplasm] | several | - | - | -
fumarate reversible transport via symport, periplasmatic | Fumarate [periplasm] + H+ [periplasm] ⇌ Fumarate [cytosol] + H+ [cytosol] | several | - | - | -
D-Galactose diffusion extracellular to periplasm | D-Galactose [extracellular space] ⇌ D-Galactose [periplasm] | several | - | - | -
D-Galactose Transport via Proton Symport, periplasmatic | D-Galactose [periplasm] + 2 H+ [periplasm] ⇌ D-Galactose [cytosol] + 2 H+ [cytosol] | several | - | - | -
glycolaldehyde diffusion extracellular to periplasm | glycolaldehyde [extracellular space] ⇌ glycolaldehyde [periplasm] | several | - | - | -
Glycoaldehydye reversible transport, periplasmatic | glycolaldehyde [periplasm] ⇌ glycolaldehyde [cytosol] | several | - | - | -
Glycocholate diffusion extracellular to periplasm | glycocholate [extracellular space] ⇌ glycocholate [periplasm] | several | - | - | -
D-glucose diffusion extracellular to periplasm | D-glucose [extracellular space] ⇌ D-glucose [periplasm] | several | - | - | -
D-glucose transport in via proton symport, periplasmatic | D-glucose [periplasm] + H+ [periplasm] → D-glucose [cytosol] + H+ [cytosol] | several | - | - | -
L-glutamate diffusion extracellular to periplasm | L-glutamate [extracellular space] ⇌ L-glutamate [periplasm] | several | - | - | -
Na+/glutamate symport (reversible), periplasmatic | L-glutamate [periplasm] + Sodium [periplasm] ⇌ L-glutamate [cytosol] + Sodium [cytosol] | several | - | - | -
Glycyl-L-asparagine diffusion extracellular to periplasm | Glycyl-L-asparagine [extracellular space] ⇌ Glycyl-L-asparagine [periplasm] | several | - | - | -
Glycyl-L-asparagine transport via ABC system, periplasmatic | ATP [cytosol] + Glycyl-L-asparagine [periplasm] + H2O [cytosol] → ADP [cytosol] + Glycyl-L-asparagine [cytosol] + H+ [cytosol] + phosphate [cytosol] | several | - | - | -
Glycyl-L-aspartate diffusion extracellular to periplasm | Glycyl-L-aspartate [extracellular space] ⇌ Glycyl-L-aspartate [periplasm] | several | - | - | -
Glycyl-L-aspartate transport via ABC system, periplasmatic | ATP [cytosol] + Glycyl-L-aspartate [periplasm] + H2O [cytosol] → ADP [cytosol] + Glycyl-L-aspartate [cytosol] + H+ [cytosol] + phosphate [cytosol] | several | - | - | -
Gly-Cys diffusion extracellular to periplasm | Gly-Cys [extracellular space] ⇌ Gly-Cys [periplasm] | several | - | - | -
Gly-Cys ABC transporter, periplasmatic | ATP [cytosol] + Gly-Cys [periplasm] + H2O [cytosol] → ADP [cytosol] + Gly-Cys [cytosol] + H+ [cytosol] + phosphate [cytosol] | several | - | - | -
Glycyl-L-glutamine diffusion extracellular to periplasm | Glycyl-L-glutamine [extracellular space] ⇌ Glycyl-L-glutamine [periplasm] | several | - | - | -
Glycyl-L-glutamine transport via ABC system, periplasmatic | ATP [cytosol] + Glycyl-L-glutamine [periplasm] + H2O [cytosol] → ADP [cytosol] + Glycyl-L-glutamine [cytosol] + H+ [cytosol] + phosphate [cytosol] | several | - | - | -
Glycyl-L-glutamate diffusion extracellular to periplasm | Glycyl-L-glutamate [extracellular space] ⇌ Glycyl-L-glutamate [periplasm] | several | - | - | -
Glycyl-L-glutamate transport via ABC system, periplasmatic | ATP [cytosol] + Glycyl-L-glutamate [periplasm] + H2O [cytosol] → ADP [cytosol] + Glycyl-L-glutamate [cytosol] + H+ [cytosol] + phosphate [cytosol] | several | - | - | -
Glycylleucine diffusion extracellular to periplasm | Glycylleucine [extracellular space] ⇌ Glycylleucine [periplasm] | several | - | - | -
Transport of Glycylleucine by the Apical Pept1 Amino Acid Transporters, periplasmatic | Glycylleucine [periplasm] + H+ [periplasm] → Glycylleucine [cytosol] + H+ [cytosol] | several | - | - | -
Glycyl-L-methionine diffusion extracellular to periplasm | Glycyl-L-methionine [extracellular space] ⇌ Glycyl-L-methionine [periplasm] | several | - | - | -
Glycyl-L-methionine transport via ABC system, periplasmatic | ATP [cytosol] + Glycyl-L-methionine [periplasm] + H2O [cytosol] → ADP [cytosol] + Glycyl-L-methionine [cytosol] + H+ [cytosol] + phosphate [cytosol] | several | - | - | -
Glycylphenylalanine diffusion extracellular to periplasm | Glycylphenylalanine [extracellular space] ⇌ Glycylphenylalanine [periplasm] | several | - | - | -
Glycyl-L-phenylalanine transport via ABC system, periplasmatic | ATP [cytosol] + Glycylphenylalanine [periplasm] + H2O [cytosol] → ADP [cytosol] + Glycylphenylalanine [cytosol] + H+ [cytosol] + phosphate [cytosol] | several | - | - | -
Glycylproline diffusion extracellular to periplasm | Glycylproline [extracellular space] ⇌ Glycylproline [periplasm] | several | - | - | -
Glycyl-L-proline transport via ABC system, periplasmatic | ATP [cytosol] + Glycylproline [periplasm] + H2O [cytosol] → ADP [cytosol] + Glycylproline [cytosol] + H+ [cytosol] + phosphate [cytosol] | several | - | - | -
Glycyl-L-tyrosine diffusion extracellular to periplasm | Glycyl-L-tyrosine [extracellular space] ⇌ Glycyl-L-tyrosine [periplasm] | several | - | - | -
Glycyl-L-tyrosine transport via ABC system, periplasmatic | ATP [cytosol] + Glycyl-L-tyrosine [periplasm] + H2O [cytosol] → ADP [cytosol] + Glycyl-L-tyrosine [cytosol] + H+ [cytosol] + phosphate [cytosol] | several | - | - | -
Glycine diffusion extracellular to periplasm | Glycine [extracellular space] ⇌ Glycine [periplasm] | several | - | - | -
Water diffusion extracellular to periplasm | H2O [extracellular space] ⇌ H2O [periplasm] | several | - | - | -
H2O Transport via Diffusion, periplasmatic | H2O [periplasm] ⇌ H2O [cytosol] | several | - | - | -
Mercury (Hg+2) ABC transporter, periplasmatic | ATP [cytosol] + H2O [cytosol] + Hg2+ [cytosol] → ADP [cytosol] + H+ [cytosol] + Hg2+ [periplasm] + phosphate [cytosol] | several | - | - | -
Hg2+ diffusion extracellular to periplasm | Hg2+ [extracellular space] ⇌ Hg2+ [periplasm] | several | - | - | -
proton diffusion extracellular to periplasm | H+ [extracellular space] ⇌ H+ [periplasm] | several | - | - | -
L-isoleucine diffusion extracellular to periplasm | L-isoleucine [extracellular space] ⇌ L-isoleucine [periplasm] | several | - | - | -
L-isoleucine transport via ABC system, periplasmatic | ATP [cytosol] + H2O [cytosol] + L-isoleucine [periplasm] → ADP [cytosol] + H+ [cytosol] + L-isoleucine [cytosol] + phosphate [cytosol] | several | - | - | -
D-lactate diffusion extracellular to periplasm | D-lactate [extracellular space] ⇌ D-lactate [periplasm] | several | - | - | -
D-Lactate Transport via Proton Symport, periplasmatic | H+ [periplasm] + D-lactate [periplasm] ⇌ H+ [cytosol] + D-lactate [cytosol] | several | - | - | -
L-lactate diffusion extracellular to periplasm | L-lactate [extracellular space] ⇌ L-lactate [periplasm] | several | - | - | -
L-Lactate Reversible Transport via Proton Symport, periplasmatic | H+ [periplasm] + L-lactate [periplasm] ⇌ H+ [cytosol] + L-lactate [cytosol] | several | - | - | -
L-leucine diffusion extracellular to periplasm | L-leucine [extracellular space] ⇌ L-leucine [periplasm] | several | - | - | -
L-leucine transport via ABC system, periplasmatic | ATP [cytosol] + H2O [cytosol] + L-leucine [periplasm] → ADP [cytosol] + H+ [cytosol] + L-leucine [cytosol] + phosphate [cytosol] | several | - | - | -
L-lysine diffusion extracellular to periplasm | L-lysine [extracellular space] ⇌ L-lysine [periplasm] | several | - | - | -
L-lysine transport out via proton antiport reversible, periplasmatic | H+ [periplasm] + L-lysine [cytosol] ⇌ H+ [cytosol] + L-lysine [periplasm] | several | - | - | -
Glycodeoxycholic Acid diffusion extracellular to periplasm | Glycodeoxycholic Acid [extracellular space] ⇌ Glycodeoxycholic Acid [periplasm] | several | - | - | -
(S)-malate(2-) diffusion extracellular to periplasm | L-malate [extracellular space] ⇌ L-malate [periplasm] | several | - | - | -
na1[c]/malate symporter, periplasmatic | L-malate [periplasm] + Sodium [periplasm] ⇌ L-malate [cytosol] + Sodium [cytosol] | several | - | - | -
L-malate reversible transport via proton symport, periplasmatic | H+ [periplasm] + L-malate [periplasm] ⇌ H+ [cytosol] + L-malate [cytosol] | several | - | - | -
methanol diffusion extracellular to periplasm | methanol [extracellular space] ⇌ methanol [periplasm] | several | - | - | -
Methanol Diffusion, periplasmatic | methanol [periplasm] ⇌ methanol [cytosol] | several | - | - | -
L-methionyl-L-alanine diffusion extracellular to periplasm | L-methionyl-L-alanine [extracellular space] ⇌ L-methionyl-L-alanine [periplasm] | several | - | - | -
L-methionyl-L-alanine transport via ABC system, periplasmatic | ATP [cytosol] + H2O [cytosol] + L-methionyl-L-alanine [periplasm] → ADP [cytosol] + H+ [cytosol] + L-methionyl-L-alanine [cytosol] + phosphate [cytosol] | several | - | - | -
L-methionine-R-sulfoxide diffusion extracellular to periplasm | L-methionine-R-sulfoxide [extracellular space] ⇌ L-methionine-R-sulfoxide [periplasm] | several | - | - | -
L-methionine R-oxide transport via ABC system, periplasmatic | ATP [cytosol] + H2O [cytosol] + L-methionine-R-sulfoxide [periplasm] → ADP [cytosol] + H+ [cytosol] + L-methionine-R-sulfoxide [cytosol] + phosphate [cytosol] | several | - | - | -
L-Methionine Sulfoxide diffusion extracellular to periplasm | L-Methionine Sulfoxide [extracellular space] ⇌ L-Methionine Sulfoxide [periplasm] | several | - | - | -
L-methionine S-oxide transport via ABC system, periplasmatic | ATP [cytosol] + H2O [cytosol] + L-Methionine Sulfoxide [periplasm] → ADP [cytosol] + H+ [cytosol] + L-Methionine Sulfoxide [cytosol] + phosphate [cytosol] | several | - | - | -
D-Methionine diffusion extracellular to periplasm | D-Methionine [extracellular space] ⇌ D-Methionine [periplasm] | several | - | - | -
D-methionine transport via ABC system, periplasmatic | ATP [cytosol] + H2O [cytosol] + D-Methionine [periplasm] → ADP [cytosol] + H+ [cytosol] + D-Methionine [cytosol] + phosphate [cytosol] | several | - | - | -
L-methionine diffusion extracellular to periplasm | L-methionine [extracellular space] ⇌ L-methionine [periplasm] | several | - | - | -
L-methionine transport via ABC system, periplasmatic | ATP [cytosol] + H2O [cytosol] + L-methionine [periplasm] → ADP [cytosol] + H+ [cytosol] + L-methionine [cytosol] + phosphate [cytosol] | several | - | - | -
magnesium diffusion extracellular to periplasm | magnesium [extracellular space] ⇌ magnesium [periplasm] | several | - | - | -
magnesium transport via ABC system, periplasmatic | ATP [cytosol] + H2O [cytosol] + magnesium [periplasm] → ADP [cytosol] + H+ [cytosol] + magnesium [cytosol] + phosphate [cytosol] | several | - | - | -
magnesium transport in/out via permease (no H+), periplasmatic | magnesium [cytosol] ⇌ magnesium [periplasm] | several | - | - | -
Menaquinone Secretion/ Uptake (Menaquinone 8), periplasmatic | Menaquinone 8 [cytosol] ⇌ Menaquinone 8 [periplasm] | several | - | - | -
Menaquinone 8 diffusion extracellular to periplasm | Menaquinone 8 [extracellular space] ⇌ Menaquinone 8 [periplasm] | several | - | - | -
Mn2+ diffusion extracellular to periplasm | Mn2+ [extracellular space] ⇌ Mn2+ [periplasm] | several | - | - | -
manganese transport in via proton symport, periplasmatic | H+ [periplasm] + Mn2+ [periplasm] → H+ [cytosol] + Mn2+ [cytosol] | several | - | - | -
Sodium diffusion extracellular to periplasm | Sodium [extracellular space] ⇌ Sodium [periplasm] | several | - | - | -
Nicotinate diffusion extracellular to periplasm | Nicotinate [extracellular space] ⇌ Nicotinate [periplasm] | several | - | - | -
sodium transport out via proton antiport, periplasmatic | H+ [periplasm] + Sodium [cytosol] → H+ [cytosol] + Sodium [periplasm] | several | - | - | -
Nicotinamide transport by proton symport reversible, periplasmatic | H+ [cytosol] + Nicotinamide [cytosol] ⇌ H+ [periplasm] + Nicotinamide [periplasm] | several | - | - | -
Nicotinamide diffusion extracellular to periplasm | Nicotinamide [extracellular space] ⇌ Nicotinamide [periplasm] | several | - | - | -
Nitrosochloramphenicol diffusion extracellular to periplasm | Nitrosochloramphenicol [extracellular space] ⇌ Nitrosochloramphenicol [periplasm] | several | - | - | -
Nitrosochloramphenicol transport, reversible, hypothetical reaction, periplasmatic | Nitrosochloramphenicol [periplasm] ⇌ Nitrosochloramphenicol [cytosol] | several | - | - | -
Transport of Ammonium ion, periplasmatic | Ammonium [periplasm] ⇌ Ammonium [cytosol] | several | - | - | -
Ammonium diffusion extracellular to periplasm | Ammonium [extracellular space] ⇌ Ammonium [periplasm] | several | - | - | -
NMN diffusion extracellular to periplasm | NMN [extracellular space] ⇌ NMN [periplasm] | several | - | - | -
Nitrite diffusion extracellular to periplasm | Nitrite [extracellular space] ⇌ Nitrite [periplasm] | several | - | - | -
Nitrate diffusion extracellular to periplasm | Nitrate [extracellular space] ⇌ Nitrate [periplasm] | several | - | - | -
Nitrazepam, Benzalin, Neozepam diffusion extracellular to periplasm | Nitrazepam, Benzalin, Neozepam [extracellular space] ⇌ Nitrazepam, Benzalin, Neozepam [periplasm] | several | - | - | -
Nitrazepam transport, reversible, hypothetical reaction, periplasmatic | Nitrazepam, Benzalin, Neozepam [periplasm] ⇌ Nitrazepam, Benzalin, Neozepam [cytosol] | several | - | - | -
O2 transport in via diffusion, periplasmatic | O2 [periplasm] → O2 [cytosol] | several | - | - | -
O2 diffusion extracellular to periplasm | O2 [extracellular space] ⇌ O2 [periplasm] | several | - | - | -
Oxalate secretion by diffusion, periplasmatic | oxalate(2-) [cytosol] → oxalate(2-) [periplasm] | several | - | - | -
oxalate(2-) diffusion extracellular to periplasm | oxalate(2-) [extracellular space] ⇌ oxalate(2-) [periplasm] | several | - | - | -
Lead diffusion extracellular to periplasm | Lead [extracellular space] ⇌ Lead [periplasm] | several | - | - | -
Lead (Pb+2) ABC transporter, periplasmatic | ATP [cytosol] + H2O [cytosol] + Lead [cytosol] → ADP [cytosol] + H+ [cytosol] + Lead [periplasm] + phosphate [cytosol] | several | - | - | -
p-Cresol diffusion extracellular to periplasm | p-Cresol [extracellular space] ⇌ p-Cresol [periplasm] | several | - | - | -
p-cresol transport via proton symport, periplasmatic | H+ [periplasm] + p-Cresol [periplasm] ⇌ H+ [cytosol] + p-Cresol [cytosol] | several | - | - | -
Protoheme diffusion extracellular to periplasm | Protoheme [extracellular space] ⇌ Protoheme [periplasm] | several | - | - | -
Heme transport via ABC system, periplasmatic | ATP [cytosol] + H2O [cytosol] + Protoheme [periplasm] → ADP [cytosol] + H+ [cytosol] + Protoheme [cytosol] + phosphate [cytosol] | several | - | - | -
Pimelate diffusion extracellular to periplasm | Pimelate [extracellular space] ⇌ Pimelate [periplasm] | several | - | - | -
pimelate transport via diffusion, reversible, periplasmatic | Pimelate [periplasm] ⇌ Pimelate [cytosol] | several | - | - | -
phosphate transport via ABC system, periplasmatic | ATP [cytosol] + H2O [cytosol] + phosphate [periplasm] → ADP [cytosol] + H+ [cytosol] + 2 phosphate [cytosol] | several | - | - | -
PIt6b irreversible, periplasmatic | H+ [periplasm] + phosphate [periplasm] → H+ [cytosol] + phosphate [cytosol] | several | - | - | -
PIt7ir, periplasmatic | 3 Sodium [periplasm] + phosphate [periplasm] → 3 Sodium [cytosol] + phosphate [cytosol] | several | - | - | -
hydrogenphosphate diffusion extracellular to periplasm | phosphate [extracellular space] ⇌ phosphate [periplasm] | several | - | - | -
(R)-Pantothenate diffusion extracellular to periplasm | (R)-Pantothenate [extracellular space] ⇌ (R)-Pantothenate [periplasm] | several | - | - | -
Pantothenate sodium symporter, periplasmatic | Sodium [periplasm] + (R)-Pantothenate [periplasm] → Sodium [cytosol] + (R)-Pantothenate [cytosol] | several | - | - | -
Diphosphate export via proton symport, periplasmatic | H+ [cytosol] + Diphosphate [cytosol] → H+ [periplasm] + Diphosphate [periplasm] | several | - | - | -
Diphosphate diffusion extracellular to periplasm | Diphosphate [extracellular space] ⇌ Diphosphate [periplasm] | several | - | - | -
L-proline diffusion extracellular to periplasm | L-proline [extracellular space] ⇌ L-proline [periplasm] | several | - | - | -
Transport of Proline via Pat4, periplasmatic | L-proline [periplasm] ⇌ L-proline [cytosol] | several | - | - | -
L proline transport in via proton symport, periplasmatic | H+ [periplasm] + L-proline [periplasm] → H+ [cytosol] + L-proline [cytosol] | several | - | - | -
Na+/Proline-L Symporter, periplasmatic | Sodium [periplasm] + L-proline [periplasm] → Sodium [cytosol] + L-proline [cytosol] | several | - | - | -
pyruvate diffusion extracellular to periplasm | Pyruvate [extracellular space] ⇌ Pyruvate [periplasm] | several | - | - | -
Transport of Pyruvate Reversible via Proton Symport, periplasmatic | H+ [periplasm] + Pyruvate [periplasm] ⇌ H+ [cytosol] + Pyruvate [cytosol] | several | - | - | -
Riboflavin diffusion extracellular to periplasm | Riboflavin [extracellular space] ⇌ Riboflavin [periplasm] | several | - | - | -
riboflavin transport in via proton symport reversible, periplasmatic | H+ [periplasm] + Riboflavin [periplasm] ⇌ H+ [cytosol] + Riboflavin [cytosol] | several | - | - | -
L-serine diffusion extracellular to periplasm | L-serine [extracellular space] ⇌ L-serine [periplasm] | several | - | - | -
Major Facilitator (Mfs) Tcdb:2.A.18.8.1, periplasmatic | H+ [periplasm] + L-serine [periplasm] → H+ [cytosol] + L-serine [cytosol] | several | - | - | -
Major Facilitator (Mfs) Tcdb:2.A.1.44.1, periplasmatic | L-serine [periplasm] ⇌ L-serine [cytosol] | several | - | - | -
sulfate diffusion extracellular to periplasm | sulfate [extracellular space] ⇌ sulfate [periplasm] | several | - | - | -
sulfate transport in via proton symport, periplasmatic | H+ [periplasm] + sulfate [periplasm] ⇌ H+ [cytosol] + sulfate [cytosol] | several | - | - | -
Spermidine diffusion extracellular to periplasm | Spermidine [extracellular space] ⇌ Spermidine [periplasm] | several | - | - | -
spermidine transport via ABC system, periplasmatic | ATP [cytosol] + H2O [cytosol] + Spermidine [periplasm] → ADP [cytosol] + H+ [cytosol] + phosphate [cytosol] + Spermidine [cytosol] | several | 3.6.3.31 | - | -
Succinate diffusion extracellular to periplasm | Succinate [extracellular space] ⇌ Succinate [periplasm] | several | - | - | -
Succintate transport via proton symport (3 H), periplasmatic | 3 H+ [periplasm] + Succinate [periplasm] → 3 H+ [cytosol] + Succinate [cytosol] | several | - | - | -
succinate transport via proton symport, periplasmatic | H+ [periplasm] + Succinate [periplasm] ⇌ H+ [cytosol] + Succinate [cytosol] | several | - | - | -
Taurine diffusion extracellular to periplasm | Taurine [extracellular space] ⇌ Taurine [periplasm] | several | - | - | -
Taurocholate diffusion extracellular to periplasm | taurocholate [extracellular space] ⇌ taurocholate [periplasm] | several | - | - | -
taurochenodeoxycholate diffusion extracellular to periplasm | taurochenodeoxycholate [extracellular space] ⇌ taurochenodeoxycholate [periplasm] | several | - | - | -
Taurodeoxycholic acid diffusion extracellular to periplasm | Taurodeoxycholic acid [extracellular space] ⇌ Taurodeoxycholic acid [periplasm] | several | - | - | -
Thiamin monophosphate diffusion extracellular to periplasm | Thiamin monophosphate [extracellular space] ⇌ Thiamin monophosphate [periplasm] | several | - | - | -
Thiamin monophosphate transport in via proton symport, irreversible, periplasmatic | H+ [periplasm] + Thiamin monophosphate [periplasm] ⇌ H+ [cytosol] + Thiamin monophosphate [cytosol] | several | - | - | -
Trimethylamine N-oxide diffusion extracellular to periplasm | Trimethylamine N-oxide [extracellular space] ⇌ Trimethylamine N-oxide [periplasm] | several | - | - | -
trimethylamine diffusion extracellular to periplasm | trimethylamine [extracellular space] ⇌ trimethylamine [periplasm] | several | - | - | -
tetradecanoate (n-C14:0) diffusion extracellular to periplasm | tetradecanoate (n-C14:0) [extracellular space] ⇌ tetradecanoate (n-C14:0) [periplasm] | several | - | - | -
Tetradecanoate transport via proton symport, periplasmatic | H+ [periplasm] + tetradecanoate (n-C14:0) [periplasm] → H+ [cytosol] + tetradecanoate (n-C14:0) [cytosol] | several | - | - | -
L-valine diffusion extracellular to periplasm | L-valine [extracellular space] ⇌ L-valine [periplasm] | several | - | - | -
L-valine transport via ABC system, periplasmatic | ATP [cytosol] + H2O [cytosol] + L-valine [periplasm] → ADP [cytosol] + H+ [cytosol] + phosphate [cytosol] + L-valine [cytosol] | several | - | - | -

Subsystem: Transport, periplasmatic